A KEGG organism pathway
Organism: Streptomyces violaceusniger (Prokaryotes > Bacteria > Actinomycetota > Streptomyces) (part 2 of 2)
The steps and any description are KEGG's general ones. This genome's genes are matched to them by orthology.

Reaction sequence 14
Step 11: Hydrogenobyrinate a,c diamide => Cob(II)yrinate a,c diamide. Hydrogenobyrinate a,c diamide + Cobalt ion + ATP + H2O <=> Cob(II)yrinate a,c diamide + Orthophosphate + ADP + H+ (R05227, EC 6.6.1.2). Catalysed by cobaltochelatase CobN: Strvi_3783.

Reaction sequence 15
Step 1: L-Glutamine => Carbamoyl phosphate. 2 ATP + L-Glutamine + HCO3- + H2O <=> 2 ADP + Orthophosphate + L-Glutamate + Carbamoyl phosphate (R00575, EC 6.3.5.5). Catalysed by carbamoyl-phosphate synthase large subunit: Strvi_3067; carbamoyl-phosphate synthase small subunit: Strvi_3066.
Step 2: Carbamoyl phosphate => N-Carbamoyl-L-aspartate. Carbamoyl phosphate + L-Aspartate <=> Orthophosphate + N-Carbamoyl-L-aspartate (R01397, EC 2.1.3.2). Catalysed by aspartate carbamoyltransferase catalytic subunit: Strvi_3063.
Step 3: N-Carbamoyl-L-aspartate => (S)-Dihydroorotate. (S)-Dihydroorotate + H2O <=> N-Carbamoyl-L-aspartate (R01993, EC 3.5.2.3). Catalysed by dihydroorotase: Strvi_3064.
Step 4: (S)-Dihydroorotate => Orotate. (S)-Dihydroorotate + Quinone <=> Orotate + Hydroquinone (R01868, EC 1.3.5.2). Catalysed by dihydroorotate dehydrogenase: Strvi_3068.
Step 5: Orotate + 5-Phospho-alpha-D-ribose 1-diphosphate => Orotidine 5'-phosphate. Orotidine 5'-phosphate + Diphosphate <=> Orotate + 5-Phospho-alpha-D-ribose 1-diphosphate (R01870, EC 2.4.2.10). Catalysed by orotate phosphoribosyltransferase: Strvi_0497.
Step 6: Orotidine 5'-phosphate => UMP. Orotidine 5'-phosphate <=> UMP + CO2 (R00965, EC 4.1.1.23). Catalysed by orotidine-5'-phosphate decarboxylase: Strvi_3069.

Reaction sequence 16 (genes listed for only part of it)
Step 1: Malonyl-[acyl-carrier protein] => Malonyl-[acp] methyl ester. Reaction R09543. No gene is listed for this step.
Step 2: Malonyl-[acp] methyl ester => 3-Ketoglutaryl-[acp] methyl ester. Malonyl-[acp] methyl ester + Malonyl-[acyl-carrier protein] <=> 3-Ketoglutaryl-[acp] methyl ester + CO2 + Acyl-carrier protein (R10115, EC 2.3.1.179). Catalysed by 3-oxoacyl-[acyl-carrier-protein] synthase II: Strvi_6574, Strvi_7544, Strvi_8191, Strvi_8196, Strvi_8197, Strvi_8199, Strvi_8200, Strvi_8201, Strvi_8798, Strvi_8801, Strvi_8803.
Step 3: 3-Ketoglutaryl-[acp] methyl ester => 3-Hydroxyglutaryl-[acp] methyl ester. 3-Ketoglutaryl-[acp] methyl ester + NADPH + H+ <=> 3-Hydroxyglutaryl-[acp] methyl ester + NADP+ (R10116, EC 1.1.1.100). Catalysed by 3-oxoacyl-[acyl-carrier protein] reductase: Strvi_1086, Strvi_3327, Strvi_3830, Strvi_4376, Strvi_5259, Strvi_5470, Strvi_5581, Strvi_6027, Strvi_6070, Strvi_6236, Strvi_6257, Strvi_6921, Strvi_8072, Strvi_8154, Strvi_8186, Strvi_8795.
Step 4: 3-Hydroxyglutaryl-[acp] methyl ester => Enoylglutaryl-[acp] methyl ester. 3-Hydroxyglutaryl-[acp] methyl ester <=> Enoylglutaryl-[acp] methyl ester + H2O (R10117, EC 4.2.1.59). Catalysed by 3-hydroxyacyl-[acyl-carrier-protein] dehydratase: Strvi_8187, Strvi_8188, Strvi_8796, Strvi_8797.
Step 5: Enoylglutaryl-[acp] methyl ester => Glutaryl-[acp] methyl ester. Reaction R10118. No gene is listed for this step.
Step 6: Glutaryl-[acp] methyl ester => 3-Ketopimeloyl-[acp] methyl ester. Glutaryl-[acp] methyl ester + Malonyl-[acyl-carrier protein] <=> 3-Ketopimeloyl-[acp] methyl ester + CO2 + Acyl-carrier protein (R10119, EC 2.3.1.179). Catalysed by 3-oxoacyl-[acyl-carrier-protein] synthase II: Strvi_6574, Strvi_7544, Strvi_8191, Strvi_8196, Strvi_8197, Strvi_8199, Strvi_8200, Strvi_8201, Strvi_8798, Strvi_8801, Strvi_8803.
Step 7: 3-Ketopimeloyl-[acp] methyl ester => 3-Hydroxypimeloyl-[acp] methyl ester. 3-Ketopimeloyl-[acp] methyl ester + NADPH + H+ <=> 3-Hydroxypimeloyl-[acp] methyl ester + NADP+ (R10120, EC 1.1.1.100). Catalysed by 3-oxoacyl-[acyl-carrier protein] reductase: Strvi_1086, Strvi_3327, Strvi_3830, Strvi_4376, Strvi_5259, Strvi_5470, Strvi_5581, Strvi_6027, Strvi_6070, Strvi_6236, Strvi_6257, Strvi_6921, Strvi_8072, Strvi_8154, Strvi_8186, Strvi_8795.
Step 8: 3-Hydroxypimeloyl-[acp] methyl ester => Enoylpimeloyl-[acp] methyl ester. 3-Hydroxypimeloyl-[acp] methyl ester <=> Enoylpimeloyl-[acp] methyl ester + H2O (R10121, EC 4.2.1.59). Catalysed by 3-hydroxyacyl-[acyl-carrier-protein] dehydratase: Strvi_8187, Strvi_8188, Strvi_8796, Strvi_8797.
Step 9: Enoylpimeloyl-[acp] methyl ester => Pimeloyl-[acyl-carrier protein] methyl ester. Reaction R10122. No gene is listed for this step.
Step 10: Pimeloyl-[acyl-carrier protein] methyl ester => Pimeloyl-[acyl-carrier protein]. Reaction R09725. No gene is listed for this step.

Reaction sequence 17 (genes listed for only part of it)
Step 1: Sulfur-carrier protein => Adenylyl-[sulfur-carrier protein]. Reaction R07459. No gene is listed for this step.
Step 2: Adenylyl-[sulfur-carrier protein] => Thiocarboxy-[sulfur-carrier protein]. Reaction R07461. No gene is listed for this step.
Step 3: New starting compound: Glycine => Iminoglycine. Glycine + Oxygen <=> Iminoglycine + Hydrogen peroxide (R07463, EC 1.4.3.19). Catalysed by glycine oxidase: Strvi_7190.
Step 4: 1-Deoxy-D-xylulose 5-phosphate + Iminoglycine + Thiocarboxy-[sulfur-carrier protein] => 2-[(2R,5Z)-2-Carboxy-4-methylthiazol-5(2H)-ylidene]ethyl phosphate. 1-Deoxy-D-xylulose 5-phosphate + Iminoglycine + Thiocarboxy-[sulfur-carrier protein] <=> 2-[(2R,5Z)-2-Carboxy-4-methylthiazol-5(2H)-ylidene]ethyl phosphate + Sulfur-carrier protein + 2 H2O (R10247, EC 2.8.1.10). Catalysed by thiazole synthase: Strvi_7192.
Step 5: 2-[(2R,5Z)-2-Carboxy-4-methylthiazol-5(2H)-ylidene]ethyl phosphate => 2-(2-Carboxy-4-methylthiazol-5-yl)ethyl phosphate. Reaction R09977. No gene is listed for this step.
Step 6: New starting compound: Aminoimidazole ribotide => 4-Amino-2-methyl-5-(phosphooxymethyl)pyrimidine. Aminoimidazole ribotide + S-Adenosyl-L-methionine <=> 4-Amino-2-methyl-5-(phosphooxymethyl)pyrimidine + 5'-Deoxyadenosine + L-Methionine + Formate + CO (R03472, EC 4.1.99.17). Catalysed by phosphomethylpyrimidine synthase: Strvi_9182.
Step 7: 4-Amino-2-methyl-5-(phosphooxymethyl)pyrimidine => 4-Amino-5-hydroxymethyl-2-methylpyrimidine diphosphate. ATP + 4-Amino-2-methyl-5-(phosphooxymethyl)pyrimidine <=> ADP + 4-Amino-5-hydroxymethyl-2-methylpyrimidine diphosphate (R04509, EC 2.7.4.7). Catalysed by hydroxymethylpyrimidine/phosphomethylpyrimidine kinase: Strvi_1915.
Step 8: 4-Amino-5-hydroxymethyl-2-methylpyrimidine diphosphate + 2-(2-Carboxy-4-methylthiazol-5-yl)ethyl phosphate => Thiamin monophosphate. 4-Amino-5-hydroxymethyl-2-methylpyrimidine diphosphate + 2-(2-Carboxy-4-methylthiazol-5-yl)ethyl phosphate <=> Thiamin monophosphate + Diphosphate + CO2 (R10712, EC 2.5.1.3). Catalysed by thiamine-phosphate pyrophosphorylase: Strvi_7187.
Step 9: Thiamin monophosphate => Thiamin diphosphate. ATP + Thiamin monophosphate <=> ADP + Thiamin diphosphate (R00617, EC 2.7.4.16). Catalysed by thiamine-monophosphate kinase: Strvi_1914.

Reaction sequence 18 (genes listed for only part of it)
Step 1: Chorismate <=> 4-Hydroxybenzoate. Reaction R01302. No gene is listed for this step.
Step 2: 4-Hydroxybenzoate + all-trans-Polyprenyl diphosphate => 4-Hydroxy-3-polyprenylbenzoate. all-trans-Polyprenyl diphosphate + 4-Hydroxybenzoate <=> 4-Hydroxy-3-polyprenylbenzoate + Diphosphate (R05000, EC 2.5.1.39). Catalysed by 4-hydroxybenzoate polyprenyltransferase: Strvi_0746.
Step 3: 4-Hydroxy-3-polyprenylbenzoate => 2-Polyprenylphenol. 2-Polyprenylphenol + CO2 <=> 4-Hydroxy-3-polyprenylbenzoate (R04985, EC 4.1.1.98). Catalysed by 4-hydroxy-3-polyprenylbenzoate decarboxylase: Strvi_0745; flavin prenyltransferase: Strvi_0747, Strvi_5031.
Step 4: 2-Polyprenylphenol => 2-Polyprenyl-6-hydroxyphenol. Reaction R08768. No gene is listed for this step.
Step 5: 2-Polyprenyl-6-hydroxyphenol => 2-Polyprenyl-6-methoxyphenol. 2-Polyprenyl-6-hydroxyphenol + S-Adenosyl-L-methionine <=> 2-Polyprenyl-6-methoxyphenol + S-Adenosyl-L-homocysteine (R08769, EC 2.1.1.222). Catalysed by 2-polyprenyl-6-hydroxyphenyl methylase / 3-demethylubiquinone-9 3-methyltransferase: Strvi_3628.
Step 6: 2-Polyprenyl-6-methoxyphenol => 2-Methoxy-6-all-trans-polyprenyl-1,4-benzoquinol. Reaction R12658. No gene is listed for this step.
Step 7: 2-Methoxy-6-all-trans-polyprenyl-1,4-benzoquinol => 5-Methoxy-2-methyl-3-(all-trans-polyprenyl)benzene-1,4-diol. S-Adenosyl-L-methionine + 2-Methoxy-6-all-trans-polyprenyl-1,4-benzoquinol <=> S-Adenosyl-L-homocysteine + 5-Methoxy-2-methyl-3-(all-trans-polyprenyl)benzene-1,4-diol (R09737, EC 2.1.1.201). Catalysed by demethylmenaquinone methyltransferase / 2-methoxy-6-polyprenyl-1,4-benzoquinol methylase: Strvi_0766.
Step 8: 5-Methoxy-2-methyl-3-(all-trans-polyprenyl)benzene-1,4-diol => 3-Demethylubiquinol. Reaction R12067. No gene is listed for this step.
Step 9: 3-Demethylubiquinol => Ubiquinol. S-Adenosyl-L-methionine + 3-Demethylubiquinol <=> S-Adenosyl-L-homocysteine + Ubiquinol (R12657, EC 2.1.1.64). Catalysed by 2-polyprenyl-6-hydroxyphenyl methylase / 3-demethylubiquinone-9 3-methyltransferase: Strvi_3628.

Reaction sequence 19 (genes listed for only part of it)
Step 1: L-Tryptophan => L-Formylkynurenine. L-Tryptophan + Oxygen <=> L-Formylkynurenine (R00678, EC 1.13.11.11). Catalysed by tryptophan 2,3-dioxygenase: Strvi_0501.
Step 2: L-Formylkynurenine => L-Kynurenine. Reaction R01959. No gene is listed for this step.
Step 3: L-Kynurenine => 3-Hydroxy-L-kynurenine. Reaction R01960. No gene is listed for this step.
Step 4: 3-Hydroxy-L-kynurenine => 3-Hydroxyanthranilate. 3-Hydroxy-L-kynurenine + H2O <=> 3-Hydroxyanthranilate + L-Alanine (R02668, EC 3.7.1.3). Catalysed by kynureninase: Strvi_0502.
Step 5: 3-Hydroxyanthranilate => 2-Amino-3-carboxymuconate semialdehyde. Reaction R02665. No gene is listed for this step.
Step 6: 2-Amino-3-carboxymuconate semialdehyde => Quinolinate. Quinolinate + H2O <=> 2-Amino-3-carboxymuconate semialdehyde (R04293). Non-enzymatic.
Step 7: Quinolinate => Nicotinate D-ribonucleotide. Reaction R03348 (Strvi_8877), as in step 3 of reaction sequence 8.
Step 8: Nicotinate D-ribonucleotide => Deamino-NAD+. Reaction R03005 (Strvi_7878), as in step 4 of reaction sequence 8.
Step 9: Deamino-NAD+ => NAD+. Reaction R00257 (Strvi_7326), as in step 5 of reaction sequence 8.

Reaction sequence 20 (genes listed for only part of it)
Step 1: L-Valine <=> 3-Methyl-2-oxobutanoic acid. L-Valine + 2-Oxoglutarate <=> 3-Methyl-2-oxobutanoic acid + L-Glutamate (R01214, EC 2.6.1.42). Catalysed by branched-chain amino acid aminotransferase: Strvi_1886, Strvi_2999.
Step 2: 3-Methyl-2-oxobutanoic acid => 2-Dehydropantoate. 5,10-Methylenetetrahydrofolate + 3-Methyl-2-oxobutanoic acid + H2O <=> Tetrahydrofolate + 2-Dehydropantoate (R01226, EC 2.1.2.11). Catalysed by 3-methyl-2-oxobutanoate hydroxymethyltransferase: Strvi_7332.
Step 3: 2-Dehydropantoate => (R)-Pantoate. (R)-Pantoate + NADP+ <=> 2-Dehydropantoate + NADPH + H+ (R02472, EC 1.1.1.169). Catalysed by 2-dehydropantoate 2-reductase: Strvi_3900.
Step 4: New starting compound: L-Aspartate => beta-Alanine. Reaction R00489. No gene is listed for this step.
Step 5: (R)-Pantoate + beta-Alanine => Pantothenate. ATP + (R)-Pantoate + beta-Alanine <=> AMP + Diphosphate + Pantothenate (R02473, EC 6.3.2.1). Catalysed by pantoate--beta-alanine ligase: Strvi_8879.

Reaction sequence 21 (genes listed for only part of it)
Step 1: GTP => (8S)-3',8-Cyclo-7,8-dihydroguanosine 5'-triphosphate. GTP + S-Adenosyl-L-methionine + Reduced acceptor <=> (8S)-3',8-Cyclo-7,8-dihydroguanosine 5'-triphosphate + 5'-Deoxyadenosine + L-Methionine + Acceptor (R09394, EC 4.1.99.22). Catalysed by GTP 3',8-cyclase: Strvi_6909.
Step 2: (8S)-3',8-Cyclo-7,8-dihydroguanosine 5'-triphosphate => Precursor Z. (8S)-3',8-Cyclo-7,8-dihydroguanosine 5'-triphosphate + H2O <=> Precursor Z + Diphosphate (R11372, EC 4.6.1.17). Catalysed by cyclic pyranopterin monophosphate synthase: Strvi_1103.
Step 3: Precursor Z => Molybdopterin. Precursor Z + 2 Thiocarboxy-[sulfur-carrier protein] <=> Molybdopterin + 2 Sulfur-carrier protein (R09395, EC 2.8.1.12). Catalysed by molybdopterin synthase catalytic subunit: Strvi_1519.
Step 4: Molybdopterin => Adenylated molybdopterin. Reaction R09726. No gene is listed for this step.
Step 5: Adenylated molybdopterin => Molybdoenzyme molybdenum cofactor. Adenylated molybdopterin + Molybdate <=> Molybdoenzyme molybdenum cofactor + AMP + H2O (R09735, EC 2.10.1.1). Catalysed by molybdopterin molybdotransferase: Strvi_0302, Strvi_1102.

Reaction sequence 22 (genes listed for only part of it)
Step 1: Tetrahydrofolate => 5,10-Methylenetetrahydrofolate. 5,10-Methylenetetrahydrofolate + Glycine + H2O <=> Tetrahydrofolate + L-Serine (R00945, EC 2.1.2.1). Catalysed by glycine hydroxymethyltransferase: Strvi_1671, Strvi_1818, Strvi_6097, Strvi_8628.
Step 2: 5,10-Methylenetetrahydrofolate <=> 5,10-Methenyltetrahydrofolate. 5,10-Methylenetetrahydrofolate + NADP+ <=> 5,10-Methenyltetrahydrofolate + NADPH (R01220, EC 1.5.1.5). Catalysed by methylenetetrahydrofolate dehydrogenase (NADP+) / methenyltetrahydrofolate cyclohydrolase: Strvi_8645.
Step 3: 5,10-Methenyltetrahydrofolate <=> 10-Formyltetrahydrofolate. 5,10-Methenyltetrahydrofolate + H2O <=> 10-Formyltetrahydrofolate + H+ (R01655, EC 3.5.4.9). Catalysed by methylenetetrahydrofolate dehydrogenase (NADP+) / methenyltetrahydrofolate cyclohydrolase: Strvi_8645.
Step 4: 10-Formyltetrahydrofolate => Tetrahydrofolate. Reaction R00943. No gene is listed for this step.

Further reactions
Demethylmenaquinol => Menaquinol. Demethylmenaquinol + S-Adenosyl-L-methionine <=> Menaquinol + S-Adenosyl-L-homocysteine (R09736, EC 2.1.1.163). Catalysed by demethylmenaquinone methyltransferase / 2-methoxy-6-polyprenyl-1,4-benzoquinol methylase: Strvi_0766.
D-Fructose 6-phosphate => D-Mannose 6-phosphate. D-Mannose 6-phosphate <=> D-Fructose 6-phosphate (R00772, EC 5.3.1.8). Catalysed by mannose-6-phosphate isomerase: Strvi_8411.
D-Mannose 1-phosphate => GDP-mannose. GTP + D-Mannose 1-phosphate <=> Diphosphate + GDP-mannose (R00885, EC 2.7.7.13). Catalysed by mannose-1-phosphate guanylyltransferase: Strvi_8425.
7,8-Dihydroneopterin => 6-(Hydroxymethyl)-7,8-dihydropterin. 7,8-Dihydroneopterin <=> Glycolaldehyde + 6-(Hydroxymethyl)-7,8-dihydropterin (R03504, EC 4.1.2.25). Catalysed by 7,8-dihydroneopterin aldolase/epimerase/oxygenase: Strvi_8898.
6-(Hydroxymethyl)-7,8-dihydropterin => Dihydropteroate. 6-(Hydroxymethyl)-7,8-dihydropterin + 4-Aminobenzoate <=> Dihydropteroate + H2O (R03066, EC 2.5.1.15). Catalysed by dihydropteroate synthase: Strvi_1459, Strvi_8896.
6-Hydroxymethyl-7,8-dihydropterin diphosphate => Dihydropteroate. 6-Hydroxymethyl-7,8-dihydropterin diphosphate + 4-Aminobenzoate <=> Diphosphate + Dihydropteroate (R03067, EC 2.5.1.15). Catalysed by dihydropteroate synthase: Strvi_1459, Strvi_8896.
Dihydropteroate => Dihydrofolate. ATP + Dihydropteroate + L-Glutamate <=> ADP + Orthophosphate + Dihydrofolate (R02237, EC 6.3.2.12, 6.3.2.17). Catalysed by dihydrofolate synthase / folylpolyglutamate synthase: Strvi_7903.
D-Glucose 1-phosphate => UDP-glucose. UTP + D-Glucose 1-phosphate <=> Diphosphate + UDP-glucose (R00289, EC 2.7.7.9). Catalysed by UTP--glucose-1-phosphate uridylyltransferase: Strvi_1101.
UDP-glucose => UDP-glucuronate. UDP-glucose + H2O + 2 NAD+ <=> UDP-glucuronate + 2 NADH + 2 H+ (R00286, EC 1.1.1.22). Catalysed by UDPglucose 6-dehydrogenase: Strvi_5504, Strvi_8436.
2-Oxo-3-hydroxy-4-phosphobutanoate <=> O-Phospho-4-hydroxy-L-threonine. O-Phospho-4-hydroxy-L-threonine + 2-Oxoglutarate <=> 2-Oxo-3-hydroxy-4-phosphobutanoate + L-Glutamate (R05085, EC 2.6.1.52). Catalysed by phosphoserine aminotransferase: Strvi_8718.
Pyridoxine phosphate => Pyridoxal phosphate. Pyridoxine phosphate + Oxygen <=> Hydrogen peroxide + Pyridoxal phosphate (R00278, EC 1.4.3.5). Catalysed by pyridoxamine 5'-phosphate oxidase: Strvi_0982, Strvi_4442, Strvi_8707.
(2S)-2-Phospholactate => (2S)-Lactyl-2-diphospho-5'-guanosine. (2S)-2-Phospholactate + GTP <=> (2S)-Lactyl-2-diphospho-5'-guanosine + Diphosphate (R09397, EC 2.7.7.68). Catalysed by 2-phospho-L-lactate/phosphoenolpyruvate guanylyltransferase: Strvi_1908.
(2S)-Lactyl-2-diphospho-5'-guanosine + 7,8-Didemethyl-8-hydroxy-5-deazariboflavin => Coenzyme F420-0. 7,8-Didemethyl-8-hydroxy-5-deazariboflavin + (2S)-Lactyl-2-diphospho-5'-guanosine <=> Coenzyme F420-0 + GMP (R09398, EC 2.7.8.28). Catalysed by LPPG:FO 2-phospho-L-lactate transferase: Strvi_8422.
D-Glyceraldehyde 3-phosphate => (5-Formylfuran-3-yl)methyl phosphate. (5-Formylfuran-3-yl)methyl phosphate + Orthophosphate + 2 H2O <=> 2 D-Glyceraldehyde 3-phosphate (R10935, EC 4.2.3.153). Catalysed by (5-formylfuran-3-yl)methyl phosphate synthase: Strvi_4821.
3-Aminopropanal => beta-Alanine. 3-Aminopropanal + NAD+ + H2O <=> beta-Alanine + NADH + H+ (R00904, EC 1.2.1.3). Catalysed by aldehyde dehydrogenase (NAD+): Strvi_5973, Strvi_6581, Strvi_7409, Strvi_8542, Strvi_8918.
8-Amino-7-(carboxyamino)nonanoate => Dethiobiotin. 8-Amino-7-(carboxyamino)nonanoate + ATP <=> Dethiobiotin + ADP + Orthophosphate (R12934, EC 6.3.3.3). Catalysed by dethiobiotin synthetase: Strvi_3529.
L-Glutamate => gamma-L-Glutamyl-L-cysteine. ATP + L-Glutamate + L-Cysteine <=> ADP + Orthophosphate + gamma-L-Glutamyl-L-cysteine (R00894, EC 6.3.2.2). Catalysed by glutamate---cysteine ligase: Strvi_4092.
D-Ribose 5-phosphate + D-Glyceraldehyde 3-phosphate + L-Glutamine => Pyridoxal phosphate. D-Ribose 5-phosphate + D-Glyceraldehyde 3-phosphate + L-Glutamine <=> Pyridoxal phosphate + L-Glutamate + 3 H2O + Orthophosphate (R10089, EC 4.3.3.6). Catalysed by pyridoxal 5'-phosphate synthase pdxS subunit: Strvi_3025; pyridoxal 5'-phosphate synthase pdxT subunit: Strvi_3026.
7,8-Dihydroneopterin 3'-triphosphate => 7,8-Dihydroneopterin. 7,8-Dihydroneopterin 3'-triphosphate + 3 H2O <=> 7,8-Dihydroneopterin + 3 Orthophosphate (R04620, EC 3.1.3.1). Catalysed by alkaline phosphatase D: Strvi_3512, Strvi_7150, Strvi_7359.
Chorismate => 4-Amino-4-deoxychorismate. Chorismate + L-Glutamine <=> 4-Amino-4-deoxychorismate + L-Glutamate (R01716, EC 2.6.1.85). Catalysed by para-aminobenzoate synthetase component II: Strvi_0271; para-aminobenzoate synthetase component I: Strvi_2998; para-aminobenzoate synthetase: Strvi_3915.
Phylloquinone => Phylloquinol. Phylloquinone + NADH + H+ <=> Phylloquinol + NAD+ (R03816, EC 1.6.5.2). Catalysed by NAD(P)H dehydrogenase (quinone): Strvi_0619; NAD(P)H dehydrogenase (quinone): Strvi_4843, Strvi_6796; NAD(P)H dehydrogenase (quinone): Strvi_0801, Strvi_2420, Strvi_6452, Strvi_7569.
Heme => Heme O. Heme + H2O + trans,trans-Farnesyl diphosphate <=> Heme O + Diphosphate (R07411, EC 2.5.1.141). Catalysed by heme o synthase: Strvi_7022.
Heme O => Heme A. Heme O + H2O + 2 Acceptor <=> Heme A + 2 Reduced acceptor (R07412, EC 1.17.99.9). Catalysed by heme a synthase: Strvi_7019.
GTP => 7,8-Dihydroneopterin 3'-triphosphate. GTP + H2O <=> 7,8-Dihydroneopterin 3'-triphosphate + Formate (R00424, EC 3.5.4.16). Catalysed by GTP cyclohydrolase IA: Strvi_8901.
4-Methyl-5-(2-phosphooxyethyl)thiazole + 4-Amino-5-hydroxymethyl-2-methylpyrimidine diphosphate => Thiamin monophosphate. 4-Amino-5-hydroxymethyl-2-methylpyrimidine diphosphate + 4-Methyl-5-(2-phosphooxyethyl)thiazole <=> Diphosphate + Thiamin monophosphate (R03223, EC 2.5.1.3). Catalysed by thiamine-phosphate pyrophosphorylase: Strvi_7187.
Menaquinone => Menaquinol. Menaquinone + H+ + NADH <=> Menaquinol + NAD+ (R02964, EC 1.6.5.2). Catalysed by NAD(P)H dehydrogenase (quinone): Strvi_0619; NAD(P)H dehydrogenase (quinone): Strvi_4843, Strvi_6796; NAD(P)H dehydrogenase (quinone): Strvi_0801, Strvi_2420, Strvi_6452, Strvi_7569.
NAD+ => NADP+. ATP + NAD+ <=> ADP + NADP+ (R00104, EC 2.7.1.23). Catalysed by NAD+ kinase: Strvi_5095, Strvi_6865.
Tetrahydrofolate <=> THF-L-glutamate. ATP + Tetrahydrofolate + L-Glutamate <=> ADP + Orthophosphate + THF-L-glutamate (R00942, EC 6.3.2.17). Catalysed by dihydrofolate synthase / folylpolyglutamate synthase: Strvi_7903.
4-Amino-5-hydroxymethyl-2-methylpyrimidine => 4-Amino-2-methyl-5-(phosphooxymethyl)pyrimidine. ATP + 4-Amino-5-hydroxymethyl-2-methylpyrimidine <=> ADP + 4-Amino-2-methyl-5-(phosphooxymethyl)pyrimidine (R03471, EC 2.7.1.49). Catalysed by hydroxymethylpyrimidine/phosphomethylpyrimidine kinase: Strvi_1915.
Enzyme N6-(dihydrolipoyl)lysine <=> Enzyme N6-(lipoyl)lysine. Enzyme N6-(dihydrolipoyl)lysine + NAD+ <=> Enzyme N6-(lipoyl)lysine + NADH + H+ (R07618, EC 1.8.1.4). Catalysed by dihydrolipoyl dehydrogenase: Strvi_4075, Strvi_7257.
L-Methionine => S-Adenosyl-L-methionine. Orthophosphate + Diphosphate + S-Adenosyl-L-methionine <=> ATP + L-Methionine + H2O (R00177, EC 2.5.1.6). Catalysed by S-adenosylmethionine synthetase: Strvi_3074.
Nicotinamide => Nicotinate. Nicotinamide + H2O <=> Nicotinate + Ammonia (R01268, EC 3.5.1.19). Catalysed by nicotinamidase/pyrazinamidase: Strvi_8270.
Nicotinate => Nicotinate D-ribonucleotide. Nicotinate D-ribonucleotide + Diphosphate + ADP + Orthophosphate <=> Nicotinate + 5-Phospho-alpha-D-ribose 1-diphosphate + ATP + H2O + H+ (R01724, EC 6.3.4.21). Catalysed by nicotinate phosphoribosyltransferase: Strvi_3637, Strvi_8269.
Cob(I)alamin => Cobamide coenzyme. ATP + Cob(I)alamin <=> Triphosphate + Cobamide coenzyme (R01492, EC 2.5.1.17). Catalysed by cob(I)alamin adenosyltransferase: Strvi_1686; cob(I)alamin adenosyltransferase: Strvi_6941.
3-(4-Hydroxyphenyl)pyruvate => Homogentisate. 3-(4-Hydroxyphenyl)pyruvate + Oxygen <=> Homogentisate + CO2 (R02521, EC 1.13.11.27). Catalysed by 4-hydroxyphenylpyruvate dioxygenase: Strvi_8281.
L-Cysteine => [Enzyme]-S-sulfanylcysteine. [Enzyme]-cysteine + L-Cysteine <=> [Enzyme]-S-sulfanylcysteine + L-Alanine (R07460, EC 2.8.1.7). Catalysed by cysteine desulfurase: Strvi_1833, Strvi_7237.
Octanoic acid => [Lipoyl-carrier protein E2]-N6-octanoyl-L-lysine. ATP + Octanoic acid + Lipoyl-carrier protein E2 <=> [Lipoyl-carrier protein E2]-N6-octanoyl-L-lysine + AMP + Diphosphate (R12429, EC 6.3.1.20). Catalysed by lipoate---protein ligase: Strvi_5344.
THF-polyglutamate <=> THF-polyglutamate. ATP + THF-polyglutamate(n) + L-Glutamate <=> ADP + Orthophosphate + THF-polyglutamate(n+1) (R04241, EC 6.3.2.17). Catalysed by dihydrofolate synthase / folylpolyglutamate synthase: Strvi_7903.

Other genes on the map
Strvi_8899: 2-amino-4-hydroxy-6-hydroxymethyldihydropteridine pyrophosphokinase [K00950; EC 2.7.6.3]

Name of this pathway: Biosynthesis of cofactors - Streptomyces violaceusniger
KEGG pathway svl01240

Modules complete in this genome
Riboflavin biosynthesis, plants and bacteria, GTP => riboflavin/FMN/FAD (M00125)
Adenine ribonucleotide biosynthesis, IMP => ADP,ATP (M00049)
Pyrimidine ribonucleotide biosynthesis, UMP => UDP/UTP,CDP/CTP (M00052)
NAD biosynthesis, aspartate => quinolinate => NAD (M00115)
Coenzyme A biosynthesis, pantothenate => CoA (M00120)
Heme biosynthesis, plants and bacteria, glutamate => heme (M00121)
Cobalamin biosynthesis, cobyrinate a,c-diamide => cobalamin (M00122)
Biotin biosynthesis, pimeloyl-ACP/CoA => biotin (M00123)
Siroheme biosynthesis, glutamyl-tRNA => siroheme (M00846)
Lipoic acid biosynthesis, plants and bacteria, octanoyl-ACP => dihydrolipoyl-E2/H (M00881)
Heme biosynthesis, bacteria, glutamyl-tRNA => coproporphyrin III => heme (M00926)
Pyridoxal phosphate biosynthesis, R5P + glyceraldehyde-3P + glutamine => pyridoxal-P (M00916)
Menaquinone biosynthesis, futalosine pathway (M00930)
